One subsystem of 483.52 (emmamglass/PATHGENN), a genome-scale metabolic model of Neisseria cinerea: 4 reactions and 6 genes.
The model file names no subsystems; reactions are grouped by the subsystem or pathway that their identifiers have in BiGG, VMH, KEGG or MetaCyc, so a group may be only a fragment of its pathway.
The model names genes by KEGG entries, such as ncz:NCTC10294_00817. These are probably homologs, not this organism's own genes.

1. 2-phenyl-1,3-propanediol monocarbamate:NAD+ oxidoreductase, EC 1.1.1.1
   2-Phenyl-1,3-propanediol monocarbamate + NAD <=> 3-Carbamoyl-2-phenylpropionaldehyde + NADH + H+  (cytosol)
   Genes: ncz:NCTC10294_00817 or ncz:NCTC10294_00197 or std:SPPN_10495

2. 4-hydroxy-5-phenyltetrahydro-1,3-oxazin-2-one:NAD+ oxidoreductase, EC 1.1.1.1
   4-Hydroxy-5-phenyltetrahydro-1,3-oxazin-2-one + NAD => 5-Phenyl-1,3-oxazinane-2,4-dione + NADH + H+  (cytosol)
   Genes: ncz:NCTC10294_00817 or ncz:NCTC10294_00197 or std:SPPN_10495

3. alcophosphamide:NAD+ oxidoreductase, EC 1.1.1.1
   Aldophosphamide + NADH + H+ <=> Alcophosphamide + NAD  (cytosol)
   Genes: ncz:NCTC10294_00817 or ncz:NCTC10294_00197 or std:SPPN_10495

4. 4-Glutathionyl Cyclophosphamide Hydrolase, EC 2.5.1.18
   GSH + Aldophosphamide <=> 4-Glutathionyl cyclophosphamide + H2O  (cytosol)
   Genes: azq:G3580_12090 or mrm:A7982_02346 or calo:Cal7507_4477

Genes: ncz:NCTC10294_00817, ncz:NCTC10294_00197, std:SPPN_10495, azq:G3580_12090, mrm:A7982_02346, calo:Cal7507_4477

Subsystem: Drug metabolism - cytochrome P450